Path2Models BMID000000140463: Aminobenzoate degradation
Organism: Ralstonia metallidurans (strain CH34 / ATCC 43123 / DSM 2839)
34 reactions and 51 genes.
The model assigns no subsystems; reactions are grouped by the KEGG pathway of their KEGG reaction, so a group may be only a fragment of its pathway. Arrows are two-way because the pipeline did not curate directions.

reaction | equation | compartment | EC | gene rule | PMID
MNXR1863_i: (S)-3-Hydroxybutanoyl-CoA hydro-lyase | H2O + crotonoyl-CoA(4-) ⇌ (S)-3-hydroxybutanoyl-CoA(4-) | intracellular | 4.2.1.-, 4.2.1.116, 4.2.1.17, 4.2.1.55 | Rmet_0080 or Rmet_0841 or Rmet_2022 or Rmet_3162 or Rmet_5154 or Rmet_5505 or Rmet_5511 or MetaCyc_GJ5G_5862_MONOMER or MetaCyc_GJ5G_6037_MONOMER or MetaCyc_GJ5G_6078_MONOMER | -
MNXR9744_i: benzoate:CoA ligase (AMP-forming) | diphosphate(3-) + AMP + benzoyl-CoA ⇌ CoA + benzoate + ATP | intracellular | 6.2.1.25 | Rmet_1224 | -
MNXR59251_i: Benzoyl phosphate phosphohydrolase | H2O + Benzoyl phosphate ⇌ 2 H(+) + benzoate + phosphate | intracellular | 3.6.1.7 | Rmet_3184 | -
MNXR9872_i: Nitrile aminohydrolase | 2 H2O + benzonitrile ⇌ NH4(+) + benzoate | intracellular | 3.5.5.1, 3.5.5.5, 3.5.5.7 | Rmet_0992 | -
MNXR9831_i: Acylamide aminohydrolase | H2O + benzamide ⇌ NH4(+) + benzoate | intracellular | 3.5.1.13, 3.5.1.4, 3.5.5.1 | Rmet_0495 or Rmet_1937 or Rmet_3556 or Rmet_4787 | -
MNXR6101_i: Anthranilate,NADH:oxygen oxidoreductase (1,2-hydroxylating, deaminating, decarboxylating) | 3 H(+) + NADH(2-) + anthranilate + dioxygen ⇌ CO(2) + NH4(+) + catechol + NAD(+) | intracellular | 1.14.12.1 | Rmet_3712 | -
MNXR5836_i: Anthranilate,NADPH:oxygen oxidoreductase (1,2-hydroxylating, deaminating, decarboxylating) | 3 H(+) + anthranilate + dioxygen + NADPH ⇌ CO(2) + NH4(+) + catechol + NADP(+) | intracellular | 1.14.12.1 | Rmet_3712 | -
MNXR17485_i: nitrobenzene 1,2-dioxygenase | H(+) + dioxygen + nitrobenzene ⇌ nitrite + catechol | intracellular | 1.14.-.- | Rmet_1812 or Rmet_5516 | -
MNXR17479_i: aniline dioxygenase | dioxygen + aniline ⇌ NH4(+) + catechol | intracellular | 1.14.-.- | Rmet_1812 or Rmet_5516 | -
MNXR7488_i: phenol,NADPH:oxogen oxidoreductase (2-hydroxylating) | H(+) + phenol + dioxygen + NADPH ⇌ catechol + H2O + NADP(+) | intracellular | 1.14.13.7 | MetaCyc_GJ5G_1870_MONOMER or MetaCyc_GJ5G_1373_MONOMER or MetaCyc_GJ5G_1387_MONOMER or MetaCyc_GJ5G_1388_MONOMER or MetaCyc_GJ5G_1390_MONOMER or MetaCyc_GJ5G_1391_MONOMER or MetaCyc_GJ5G_1869_MONOMER or MetaCyc_GJ5G_1872_MONOMER or MetaCyc_GJ5G_1873_MONOMER | -
MNXR16938_i: R06851 | H2O + NADP(+) + benzene-1,2,4-triol ⇌ H(+) + hydroquinone + dioxygen + NADPH | intracellular | 1.14.13.- | Rmet_3854 | -
MNXR15996_i: R05265 | 3 H(+) + 2-hydroxy-4-nitrophenolate + dioxygen ⇌ nitrite + H2O + benzene-1,2,4-triol | intracellular | 1.14.-.- | Rmet_1812 or Rmet_5516 | -
MNXR6990_i: 1,2,4-trihydroxybenzene:NAD oxidoreductase | H(+) + benzene-1,2,4-triol + NAD(+) ⇌ 2 H(+) + NADH(2-) + 2-hydroxy-1,4-benzoquinone | intracellular | 1.6.5.7 | - | -
MNXR5340_i: vanillate:oxygen oxidoreductase (demethylating) | H2O + 3,4-dihydroxybenzoate + formaldehyde + NAD(+) ⇌ H(+) + NADH(2-) + dioxygen + vanillate | intracellular | 1.14.13.82 | Rmet_5517 or Rmet_5546 or MetaCyc_GJ5G_6033_MONOMER or MetaCyc_GJ5G_6064_MONOMER | -
MNXR59580_i: anthranilyl-CoA,NADH:oxygen oxidoreductase (de-aromatizing) | H2O + 2 NAD(+) + 2-Amino-5-oxo-cyclohex-1-enecarboxy-CoA ⇌ H(+) + 2 NADH(2-) + anthraniloyl-CoA(4-) + dioxygen | intracellular | 1.14.13.40 | Rmet_2202 | -
MNXR56763_i: anthranilyl-CoA,NADH:oxygen oxidoreductase (de-aromatizing) | H2O + 2 NADP(+) + 2-Amino-5-oxo-cyclohex-1-enecarboxy-CoA ⇌ H(+) + anthraniloyl-CoA(4-) + dioxygen + 2 NADPH | intracellular | 1.14.13.40 | Rmet_2202 or MetaCyc_GJ5G_2340_MONOMER | -
MNXR8589_i: Anthranilate:CoA ligase (AMP-forming) | diphosphate(3-) + anthraniloyl-CoA(4-) + AMP ⇌ CoA + anthranilate + ATP | intracellular | 6.2.1.32 | Rmet_2198 or MetaCyc_GJ5G_2336_MONOMER | -
MNXR59817_i: Parathion,reduced-flavoprotein:oxygen oxidoreductase | H2O + an oxidized flavoprotein + paraoxon + sulfur ⇌ a reduced flavoprotein + parathion + dioxygen | intracellular | 1.14.14.1 | Rmet_3467 | -
MNXR17476_i: R07697 | boric acid + phenol ⇌ phenylboronic acid + dioxygen | intracellular | 1.14.-.- | Rmet_1812 or Rmet_5516 | -
MNXR18942_i: Gallate:oxygen 4,5-oxidoreductase (decyclizing) | 2 H(+) + (1E)-4-oxobut-1-ene-1,2,4-tricarboxylate ⇌ dioxygen + gallate | intracellular | 1.13.11.57, 1.13.11.8 | Rmet_3709 | -
MNXR16074_i: R05405 | H(+) + 2-aminomuconic 6-semialdehyde ⇌ H(+) + 2-aminophenol + dioxygen | intracellular | 1.13.11.-, 1.13.11.n1 | - | -
MNXR56771_i: Protocatechuate:oxygen 4,5-oxidoreductase (decyclizing) | H(+) + 4-Carboxy-2-hydroxymuconate semialdehyde ⇌ 3,4-dihydroxybenzoate + dioxygen | intracellular | 1.13.11.8 | MetaCyc_GJ5G_4108_MONOMER | -
MNXR60471_i: R07668 | H(+) + cob(I)alamin + vanillate ⇌ 3,4-dihydroxybenzoate + Methylcobalamin | intracellular | 2.1.1.- | Rmet_5517 or Rmet_5546 | -
MNXR22490_i: RXN-2.c | 3,4-dihydroxybenzoate + 5-methyltetrahydrofolate(2-) ⇌ (6S)-5,6,7,8-tetrahydrofolate + vanillate | intracellular | 2.1.1.- | Rmet_5517 or Rmet_5546 or MetaCyc_GJ5G_6033_MONOMER | -
MNXR5336_i: vanillin:NAD oxidoreductase | H2O + vanillin + NAD(+) ⇌ 2 H(+) + NADH(2-) + vanillate | intracellular | 1.2.1.67 | MetaCyc_GJ5G_5424_MONOMER | -
MNXR17503_i: R07727 | H2O + 2-hydroxylaminobenzoate + 2 NADP(+) ⇌ 2 H(+) + 2 NADPH + 2-nitrobenzoate | intracellular | 1.7.1.- | - | -
MNXR15622_i: 4-carboxy-2-hydroxymuconate semialdehyde hemiacetal:NADP+ 2-oxidoreductase | H(+) + 2-oxo-2H-pyran-4,6-dicarboxylate + NADPH ⇌ 4-carboxy-2-hydroxymuconate semialdehyde hemiacetal + NADP(+) | intracellular | 1.1.1.312, 1.2.1.45 | - | -
MNXR59655_i: 2-Hydroxy-2-hydropyrone-4,6-dicarboxylate lyase (decyclizing) | 4-carboxy-2-hydroxymuconate semialdehyde hemiacetal ⇌ 4-Carboxy-2-hydroxymuconate semialdehyde | intracellular | 5.5.1.1 | - | -
MNXR6332_i: 4-Nitrophenyl phosphate phosphohydrolase | H2O + 4-nitrophenyl phosphate ⇌ H(+) + 4-nitrophenolate + phosphate | intracellular | 3.1.3.1, 3.1.3.2, 3.1.3.41 | Rmet_2583 or Rmet_2613 or Rmet_4084 or Rmet_4085 or Rmet_4809 | -
MNXR60524_i: R07828 | H(+) + cyclopropanecarboxylate + CoA + ATP ⇌ ADP + phosphate + Cyclopropanecarboxyl-CoA | intracellular | 6.2.1.- | Rmet_5134 or Rmet_5158 | -
MNXR8588_i: 4-Hydroxybenzoate:CoA ligase (AMP-forming) | diphosphate(3-) + AMP + 4-hydroxybenzoyl-CoA(4-) ⇌ CoA + 4-hydroxybenzoate + ATP | intracellular | 6.2.1.27 | Rmet_2197 | -
MNXR17506_i: R07730 | 3-hydroxyanthranilate ⇌ 2-hydroxylaminobenzoate | intracellular | 5.4.99.- | - | -
MNXR22516_i: 2-pyrone-4,6-dicarboxylate lactonohydrolase | H(+) + (1E)-4-oxobut-1-ene-1,2,4-tricarboxylate ⇌ 2-oxo-2H-pyran-4,6-dicarboxylate + H2O | intracellular | 3.1.1.57 | - | -
MNXR6778_i: mandelate racemase | (S)-mandelate ⇌ (R)-mandelate | intracellular | 5.1.2.2 | MetaCyc_GJ5G_5981_MONOMER | -

Genes: Rmet_0080, Rmet_0841, Rmet_2022, Rmet_3162, Rmet_5154, Rmet_5505, Rmet_5511, MetaCyc_GJ5G_5862_MONOMER, MetaCyc_GJ5G_6037_MONOMER, MetaCyc_GJ5G_6078_MONOMER, Rmet_3854, Rmet_1224, Rmet_2583, Rmet_2613, Rmet_4084, Rmet_4085, Rmet_4809, Rmet_1812, Rmet_5516, Rmet_3467, Rmet_5517, Rmet_5546, MetaCyc_GJ5G_6033_MONOMER, MetaCyc_GJ5G_6064_MONOMER, Rmet_2202, MetaCyc_GJ5G_2340_MONOMER, Rmet_2198, MetaCyc_GJ5G_2336_MONOMER, Rmet_3712, Rmet_3184, Rmet_0992, Rmet_0495, Rmet_1937, Rmet_3556, Rmet_4787, Rmet_3709, Rmet_5134, Rmet_5158, Rmet_2197, MetaCyc_GJ5G_5424_MONOMER, MetaCyc_GJ5G_5981_MONOMER, MetaCyc_GJ5G_4108_MONOMER, MetaCyc_GJ5G_1870_MONOMER, MetaCyc_GJ5G_1373_MONOMER, MetaCyc_GJ5G_1387_MONOMER, MetaCyc_GJ5G_1388_MONOMER, MetaCyc_GJ5G_1390_MONOMER, MetaCyc_GJ5G_1391_MONOMER, MetaCyc_GJ5G_1869_MONOMER, MetaCyc_GJ5G_1872_MONOMER, MetaCyc_GJ5G_1873_MONOMER